One subsystem of AGORA2 Campylobacter coli 2685, a genome-scale metabolic model of Campylobacter coli 2685, version 2.01: 24 reactions and 16 genes.

1. alcophosphamide:NAD+ oxidoreductase
   Aldophosphamide + H+ + NADH <=> Alcophosphamide + NAD+  (cytosol)
   Genes: CCO112_RS04165 or WP_002794580.1

2. 2-carboxybenzaldehyde dehydrogenase
   H2O + NAD+ + o-Formylbenzoic acid <=> 2 H+ + NADH + Phthalate  (cytosol)
   Genes: WP_002783302.1 or CCO112_RS01910

3. cyclohexane-1,2-dione acylhydrolase (decyclizing)
   6-Oxohexanoate + H+ <=> Cyclohexan-1,2-dione + H2O  (cytosol)
   Genes: FOC43_RS07425 [WP_002779903.1]

4. cis-3-Chloro-2-propene-1-ol:NAD+ oxidoreductase
   cis-3-Chloro-2-propene-1-ol + NAD+ <=> cis-3-Chloroallyl aldehyde + H+ + NADH  (cytosol)
   Genes: WP_002794580.1 or CCO112_RS04165

5. 5,6-dihydro-5-fluorouracil amidohydrolase
   5,6-Dihydro-5-fluorouracil + H2O <=> alpha-Fluoro-beta-ureidopropionic acid + H+  (cytosol)
   Genes: CCO112_RS03825

6. 5-deoxy-5-fluorocytidine aminohydrolase
   5-Deoxy-5-fluorocytidine + H2O + H+ <=> 5-Deoxy-5-fluorouridine + Ammonium  (cytosol)
   Genes: CCO112_RS05035

7. formaldehyde:NAD+ oxidoreductase (mycothiol-formylating)
   formaldehyde + Mycothiol + NAD+ <=> H+ + NADH + S-Formylmycothiol  (cytosol)
   Genes: WP_002783302.1 or CCO112_RS01910

8. 5-fluorouridine monophosphate:diphosphate phospho-alpha-D-ribosyl-transferase
   5-Fluorouracil + H+ + 5-Phospho-alpha-D-ribose 1-diphosphate <=> 5-Fluorouridine monophosphate + Diphosphate  (cytosol)
   Genes: WP_002794811.1 or CCO112_RS00385

9. ATP:guanidinoethyyl-methyl-phosphate phosphotransferase
   ATP + Guanidinoethyl methyl phosphate <=> ADP + H+ + N-Phosphoguanidinoethyl methyl phosphate  (cytosol)
   Genes: CCO112_RS05525

10. Trichloroethanol:NAD+ Oxidoreductase, EC 1.1.1.1
   Chloral Hydrate + H+ + NADH => Trichloroethanol + H2O + NAD+  (cytosol)
   Genes: WP_002794580.1 or CCO112_RS04165

11. 4-Hydroxymethylsalicylaldehyde: NAD+ Oxidoreductase
   2-Hydroxy-4-hydroxymethyl-benzaldehyde + H2O + NAD+ <=> 4-Hydroxymethylsalicylate + 2 H+ + NADH  (cytosol)
   Genes: WP_002783302.1 or CCO112_RS01910

12. 1-Hydroxy-2-naphthaldehyde: NAD+ Oxidoreductase
   1-Hydroxy-2-naphthaldehyde + H2O + NAD+ <=> 1-Hydroxy-2-naphthoate + 2 H+ + NADH  (cytosol)
   Genes: WP_002783302.1 or CCO112_RS01910

13. 4-hydroxy-5-phenyltetrahydro-1,3-oxazin-2-one:NAD+ oxidoreductase
   4-Hydroxy-5-phenyltetrahydro-1,3-oxazin-2-one + NAD+ <=> 5-Phenyl-1,3-oxazinane-2,4-dione + H+ + NADH  (cytosol)
   Genes: WP_002794580.1 or CCO112_RS04165

14. ATP:5-methyldeoxycytidine-5-phosphate phosphotransferase
   ATP + Deoxy-5-methylcytidylate <=> 5-Methyldeoxycytidine diphosphate + ADP  (cytosol)
   Genes: pyrH [WP_002776232.1]

15. 3-Methylsalicylaldehyde: NAD+ Oxidoreductase
   H2O + 2-Hydroxy-3-methylbenzaldehyde + NAD+ <=> 3-Methylsalicylate + 2 H+ + NADH  (cytosol)
   Genes: CCO112_RS01910 or WP_002783302.1

16. 1-Naphthaldehyde: NAD+ Oxidoreductase
   1-Naphthaldehyde + H2O + NAD+ <=> alpha-Naphthoic acid + 2 H+ + NADH  (cytosol)
   Genes: CCO112_RS01910 or WP_002783302.1

17. 2-Naphthaldehyde: NAD+ Oxidoreductase
   2-Naphthaldehyde + H2O + NAD+ <=> beta-Naphthoic acid + 2 H+ + NADH  (cytosol)
   Genes: CCO112_RS01910 or WP_002783302.1

18. Penicillin hydrolase
   H2O + Penicillin <=> H+ + Penicilloic acid  (cytosol)
   Genes: CCO112_RS03825

19. Pentanamide amidohydrolase
   H2O + Pentanamide <=> Valeric Acid + Ammonium  (cytosol)
   Genes: pxpB [WP_002787656.1] or FOC43_RS08495 [WP_002790390.1]

20. Penicillin G Hydrolase
   H2O + Penicillin G => Benzylpenicilloic acid + H+  (cytosol)
   Genes: CCO112_RS03825

21. 2-phenyl-1,3-propanediol monocarbamate:NAD+ oxidoreductase
   2-Phenyl-1,3-propanediol monocarbamate + NAD+ <=> 3-Carbamoyl-2-phenylpropionaldehyde + H+ + NADH  (cytosol)
   Genes: WP_002794580.1 or CCO112_RS04165

22. trans-3-Chloro-2-propene-1-ol:NAD+ oxidoreductase
   NAD+ + trans-3-Chloro-2-propene-1-ol <=> H+ + NADH + trans-3-Chloroallyl aldehyde  (cytosol)
   Genes: CCO112_RS04165 or WP_002794580.1

23. 6-thioinosine 5-monophosphate:NAD+ oxidoreductase
   6-Thioinosine 5-monophosphate + H2O + NAD+ <=> 6-Thioxanthine 5-monophosphate + H+ + NADH  (cytosol)
   Genes: WP_002786377.1

24. ATP:viomycin O-phosphotransferase
   ATP + Viomycin <=> ADP + H+ + O-Phosphoviomycin  (cytosol)
   Genes: CCO112_RS00705 or FOC43_RS06245 [WP_002778018.1]

Subsystem: Xenobiotics metabolism